One subsystem of Generated by homology with MetaCyc database (JunGeng/Microbiota-D3), a genome-scale metabolic model of Streptococcus sp. C150: 3 reactions and 3 genes.

1. S-adenosylhomocysteine nucleosidase, EC 3.2.2.9
   S-adenosyl-L-homocysteine + H2O → adenine + S-ribosyl-L-homocysteine  (system)
   Genes: WP_008534049.1

2. S-ribosylhomocysteine lyase, EC 4.4.1.21
   S-ribosyl-L-homocysteine → autoinducer 2 + L-homocysteine  (system)
   Genes: WP_008533857.1

3. cystathionine gamma-synthase;cystathionine gamma-lyase;O-succinylhomoserine(thiol)-lyase, EC 2.5.1.48
   L-cysteine + O-succinyl-L-homoserine ⇌ L-cystathionine + H+ + succinate  (system)
   Genes: WP_008535936.1

Subsystem: L-cysteine biosynthesis VI (from L-methionine)